Organism: Saccharomyces cerevisiae
Category: Metabolic

## Description
The biosynthesis of cardiolipin (CL) begins in the endoplasmic reticulum. Glycerone phosphate interacts with an NADPH resulting in the release of NADP and glycerol 3-phosphate. Glycerol 3-phosphate reacts with glycerol-3-phosphate O-acyltransferase resulting in the release of 1-acyl-sn-glycerol 3-phosphate (lysophosphatidic acid or LysoPA). The resulting compound reacts with an acyl-CoA via lysophosphatidate acyltransferase, resulting in the release of a phosphatidic acid (PA or 1,2-diacyl-sn-glycerol 3-phosphate). Phosphatidic acid is transported to the mitochondrial outer membrane. Once in, it gets transported into the mitochondrial inner membrane. The phosphatidic acid reacts with cytidine triphosphate through a phosphatidate cytidyltransferase resulting in the release of a CDP-diacylglycerol (CDP-DG). The resulting compound reacts with a glycerol 3-phosphate through a CDP-diacylglycerol-glycerol-3-phosphate 3-phosphatidyltransferase resulting in the release of cytidine monophosphate and phosphatidylglycerophosphate (PGP). PGP reacts with phosphatidylglycerophosphatase GEP4 resulting in the release of phosphatidylglycerol (PG). PG reacts with a CDP-DG through a cardiolipin synthase resulting in the release of CL and cytidine monophosphate. Cardiolipin remodelling begins with the removal of an acyl chain to form 1-monolysocardiolipin (1-MLCL) via the lipase Cld1p. This is followed by the enzyme Taz1p transferring an acyl chain from a phospholipid (e.g. phosphatidylcholine) to reform cardiolipin.

## Reactions
1. Hydrogen Ion + Glycerone phosphate + NADPH => NADP + Glycerol 3-phosphate
2. (2E)-Hexadecenoyl-CoA + Glycerol 3-phosphate => Coenzyme A + 1-palmitoylglycerol 3-phosphate; enzyme: Glycerol-3-phosphate O-acyltransferase (GPT2, SCT1)
3. Palmityl-CoA + 1-palmitoylglycerol 3-phosphate => Coenzyme A + PA(14:1(9Z)/16:1(9Z)); enzyme: oleoyl-CoA: lysophosphatidate acyltransferase (LOA1, ALE1, TGL4, SLC1, TGL5)
4. Transport: PA(14:1(9Z)/16:1(9Z)) [Mitochondrial Outer Membrane] => PA(14:1(9Z)/16:1(9Z)) [Inner Membrane]; transporter: Ups1/Mdm35p heterodimer (UPS1, MDM35)
5. Transport: PA(14:1(9Z)/16:1(9Z)) [Endoplasmic Reticulum] => PA(14:1(9Z)/16:1(9Z)) [Mitochondrial Outer Membrane]; transporter: ERMES COMPLEX (MMM1, MDM12, MDM10, MDM34)
6. PA(14:1(9Z)/16:1(9Z)) + Cytidine triphosphate + Hydrogen Ion => CDP-DG(14:1(9Z)/16:1(9Z)) + Pyrophosphate; enzyme: Phosphatidate cytidylyltransferase (CDS1, TAM41); EC 2.7.7.41
7. CDP-DG(14:1(9Z)/16:1(9Z)) + Glycerol 3-phosphate => PGP(14:1(9Z)/16:1(9Z)) + Cytidine monophosphate + Hydrogen Ion; enzyme: CDP-diacylglycerol--glycerol-3-phosphate 3-phosphatidyltransferase (PGS1); EC 2.7.8.5
8. PGP(14:1(9Z)/16:1(9Z)) + Water => PG(14:1(9Z)/16:1(9Z)) + Phosphate; enzyme: Phosphatidylglycerophosphatase GEP4, mitochondrial (GEP4); EC 3.1.3.27
9. PG(14:1(9Z)/16:1(9Z)) + CDP-DG(18:0/18:1(11Z)) => Cytidine monophosphate + Hydrogen Ion + CL(14:1(9Z)/16:1(9Z)/18:0/18:1(11Z)); enzyme: Cardiolipin synthase (CMP-forming) (CRD1); EC 2.7.8.41
10. CL(14:1(9Z)/16:1(9Z)/18:0/18:1(11Z)) => CL(14:1(9Z)/16:1(9Z)/18:0/18:1(11Z)) (the change is not specified)
11. CL(14:1(9Z)/16:1(9Z)/18:0/18:1(11Z)) => 1-MLCL(0:0/16:0/16:0/16:0); enzyme: lipase Cldp1 (CENPK1137D_3078)
12. 1-MLCL(0:0/16:0/16:0/16:0) => 2-MLCL(16:0/16:0/16:0/0:0)
13. 2-MLCL(16:0/16:0/16:0/0:0) => 2-MLCL(16:0/16:0/16:0/0:0) (the change is not specified)
14. 2-MLCL(16:0/16:0/16:0/0:0) => CL(14:1(9Z)/16:1(9Z)/18:0/18:1(11Z)); enzyme: transacylase Taz1p (CENPK1137D_1833)

## Proteins
Glycerol-3-phosphate O-acyltransferase 2 (GPT2, P36148); Glycerol-3-phosphate O-acyltransferase 1 (SCT1, P32784); acyl-CoA:lyso-phospholipid acyltransferase (ALE1, Q08548); Probable 1-acyl-sn-glycerol-3-phosphate acyltransferase (SLC1, P33333); Lipase 4 (TGL4, P36165); Lysophosphatidic acid:oleoyl-CoA acyltransferase 1 (LOA1, Q06508); Lipase 5 (TGL5, Q12043); CDP-diacylglycerol--glycerol-3-phosphate 3-phosphatidyltransferase (PGS1, P25578); Phosphatidate cytidylyltransferase, mitochondrial (TAM41, P53230); Phosphatidylglycerophosphatase GEP4, mitochondrial (GEP4, P38812); Protein UPS1, mitochondrial (UPS1, Q05776); Mitochondrial distribution and morphology protein 34 (MDM34, P53083); Phosphatidate cytidylyltransferase (CDS1, P38221); Mitochondrial distribution and morphology protein 35 (MDM35, O60200); Maintenance of mitochondrial morphology protein 1 (MMM1, P41800); Mitochondrial distribution and morphology protein 10 (MDM10, P18409); Mitochondrial distribution and morphology protein 12 (MDM12, Q92328); Cardiolipin synthase (CMP-forming) (CRD1, Q07560); lipase Cldp1 (CENPK1137D_3078, N1P9W4); transacylase Taz1p (CENPK1137D_1833, N1NWI7)

## Metabolites
(2E)-Hexadecenoyl-CoA; 1-MLCL(0:0/16:0/16:0/16:0); 1-palmitoylglycerol 3-phosphate; 2-MLCL(16:0/16:0/16:0/0:0); CDP-DG(14:1(9Z)/16:1(9Z)); CDP-DG(18:0/18:1(11Z)); CL(14:1(9Z)/16:1(9Z)/18:0/18:1(11Z)); Coenzyme A; Cytidine monophosphate; Cytidine triphosphate; Glycerol 3-phosphate; Glycerone phosphate; Hydrogen Ion; NADP; NADPH; PA(14:1(9Z)/16:1(9Z)); PG(14:1(9Z)/16:1(9Z)); PGP(14:1(9Z)/16:1(9Z)); Palmityl-CoA; Phosphate; Pyrophosphate; Water

Pathway: Cardiolipin Biosynthesis CL(14:1(9Z)/16:1(9Z)/18:0/18:1(11Z)) (SMP0010360, PW011218)